One subsystem of AGORA2 Vibrio cholerae O1 biovar El Tor str N16961, a genome-scale metabolic model of Vibrio cholerae O1 biovar El Tor str N16961, version 2.01: 10 reactions and 10 genes.

reaction | equation | compartment | EC | gene rule | PMID
Acetyl Coenzyme A C-Acetyltransferase | 2 Acetyl-CoA <=> Acetoacetyl-CoA + Coenzyme A | cytosol | 2.3.1.9 | (VCA0690 or VC2759 or VC1046) or (VCA0690 or VC2759 or VC1046) | -
anthranilate synthase | chorismate + L-glutamine => anthranilate + L-glutamate + proton + Pyruvate | cytosol | 4.1.3.27 | VC1174 and VC1173 | -
anthranilate phosphoribosyltransferase | anthranilate + 5-Phospho-alpha-D-ribose 1-diphosphate => Diphosphate + N-(5-Phospho-D-ribosyl)anthranilate | cytosol | 2.4.2.18 | VC1172 | -
phosphoribosylanthranilate isomerase | N-(5-Phospho-D-ribosyl)anthranilate <=> 1-(2-Carboxyphenylamino)-1-deoxy-D-ribulose 5-phosphate | cytosol | 5.3.1.24 | VC1171 | -
indole-3-glycerol-phosphate synthase | 1-(2-Carboxyphenylamino)-1-deoxy-D-ribulose 5-phosphate + proton => C-(3-Indolyl)-glycerol 3-phosphate + Carbon dioxide + Water | cytosol | 4.1.1.48 | VC1171 | -
tryptophan synthase (indoleglycerol phosphate) | C-(3-Indolyl)-glycerol 3-phosphate + L-serine => Glyceraldehyde 3-phosphate + Water + L-tryptophan | cytosol | 4.2.1.20 | VC1169 and VC1170 | -
(1S,2R)-1-C-(indol-3-yl)glycerol 3-phosphate | C-(3-Indolyl)-glycerol 3-phosphate <=> Glyceraldehyde 3-phosphate + Indole | cytosol | 4.2.1.20 | VC1169 and VC1170 | -
tryptophan synthase (indole) | Indole + L-serine => Water + L-tryptophan | cytosol | 4.2.1.122, 4.2.1.20 | VC1169 and VC1170 | -
Tryptophanase (L-tryptophan) irreversible | Water + L-tryptophan => Indole + Ammonium + Pyruvate | cytosol | - | VCA0161 | -
anthranilate synthase 2 | chorismate + Ammonium => anthranilate + Water + proton + Pyruvate | cytosol | 4.1.3.27 | VC1174 and VC1173 | -

Subsystem: Tryptophan metabolism